One subsystem of Lactobacillus agilis strain UMNLA7 (Tjmoutinho/Lactobacillus), a genome-scale metabolic model of Ligilactobacillus agilis: 6 reactions and 4 genes.
The model file names no subsystems; reactions are grouped by the subsystem or pathway that their identifiers have in BiGG, VMH, KEGG or MetaCyc, so a group may be only a fragment of its pathway.

- H2O + Taurochenodeoxycholate <=> Taurine + Chenodiol in the cytosol. chenodeoxycholoyltaurine amidohydrolase (EC 3.5.1.24, 3.5.1.74), encoded by 1601_._6_._peg_._1288 or 1601_._6_._peg_._803.
- H2O + Taurocholate <=> Taurine + Cholate in the cytosol. Taurocholate amidohydrolase (EC 3.5.1.24), encoded by 1601_._6_._peg_._1288 or 1601_._6_._peg_._803.
- H2O + Glycocholate <=> Glycine + Cholate in the cytosol. Glycocholate amidohydrolase (EC 3.5.1.24), encoded by 1601_._6_._peg_._1288 or 1601_._6_._peg_._803.
- H2O + Glycochenodeoxycholate <=> Glycine + Chenodiol in the cytosol. Glycochenodeoxycholate amidohydrolase (EC 3.5.1.24), encoded by 1601_._6_._peg_._1288 or 1601_._6_._peg_._803.
- Propionyl-CoA + Choloyl-CoA <=> CoA + 3alpha,7alpha,12alpha-Trihydroxy-5beta-24-oxocholestanoyl-CoA in the cytosol. 3alpha,7alpha,12alpha-trihydroxy-5beta-cholanoyl-CoA:propanoyl-CoA C-acyltransferase (EC 2.3.1.176), encoded by 1601_._6_._peg_._1109 or 1601_._6_._peg_._364.
- Propionyl-CoA + Chenodeoxycholoyl-CoA <=> CoA + 3alpha,7alpha-Dihydroxy-5beta-24-oxocholestanoyl-CoA in the cytosol. Propanoyl-CoA:acetyl-CoA C-acyltransferase (EC 2.3.1.176), encoded by 1601_._6_._peg_._1109 or 1601_._6_._peg_._364.

Subsystem: Primary bile acid biosynthesis